Alanine and aspartate metabolism in Blautia torques ERR1022357
Subsystem of AGORA2 Blautia torques ERR1022357, a genome-scale metabolic model of Blautia torques ERR1022357, version 2.01. It holds 7 reactions and 12 genes.

reaction | equation | compartment | EC | gene rule | PMID
Alanine Racemase | L-alanine <-> D-alanine | cytosol | 5.1.1.1 | ERR1022357.contigs.RAST.CDS.1854 | -
D-alanine--D-alanine ligase (EC 6.3.2.4) | 2 D-alanine + ATP -> ADP + D-Alanyl-D-alanine + proton + hydrogenphosphate | cytosol | 6.3.2.4 | - | -
Argininosuccinate Synthase | L-aspartate + ATP + L-citrulline -> AMP + N(omega)-(L-Arginino)succinate + proton + Diphosphate | cytosol | 6.3.4.5 | ERR1022357.contigs.RAST.CDS.2674 or ERR1022357.contigs.RAST.CDS.2199 | -
Argininosuccinate Lyase | N(omega)-(L-Arginino)succinate <-> L-arginine + Fumarate | cytosol | 4.3.2.1 | ERR1022357.contigs.RAST.CDS.315 | -
Asparagine Synthase (Glutamine-Hydrolysing) | L-aspartate + ATP + L-glutamine + Water -> AMP + L-asparagine + L-glutamate + proton + Diphosphate | cytosol | 6.3.5.4 | ERR1022357.contigs.RAST.CDS.1369 or ERR1022357.contigs.RAST.CDS.2756 or ERR1022357.contigs.RAST.CDS.2635 or ERR1022357.contigs.RAST.CDS.2032 | -
Aspartate Transaminase | 2-Oxoglutarate + L-aspartate <-> L-glutamate + Oxaloacetate | cytosol | 2.6.1.1 | ERR1022357.contigs.RAST.CDS.2415 or ERR1022357.contigs.RAST.CDS.67 or ERR1022357.contigs.RAST.CDS.714 | -
asparagine synthetase | L-aspartate + ATP + Ammonium -> AMP + L-asparagine + proton + Diphosphate | cytosol | 6.3.1.1 | ERR1022357.contigs.RAST.CDS.1901 | -